1,3-dimethylbenzene degradation to 3-methylbenzoate in an organism or community that the file does not name
Subsystem of ecoli_k12_genome (kshitijtandon/fisabio-gapseq-workshop), a genome-scale metabolic model of an organism or community that the file does not name. It holds 8 reactions and 9 genes.

reaction | equation | compartment | EC | gene rule | PMID
rxn00957_c0: 4-hydroxybenzaldehyde:NAD+ oxidoreductase | H2O + NAD + p-Hydroxybenzaldehyde ⇌ 2 H+ + NADH + 4-Hydroxybenzoate | cytosol | 1.2.1.64 | NP_414846.1 or NP_415816.1 or NP_415903.4 or NP_415933.1 or NP_415961.1 or NP_416042.2 or NP_417147.1 or NP_418045.4 | -
rxn01032_c0: Benzaldehyde:NAD+ oxidoreductase | H2O + NAD + Benzaldehyde ⇌ 2 H+ + NADH + Benzoate | cytosol | 1.2.1.29 | NP_414846.1 or NP_415816.1 or NP_415903.4 or NP_415933.1 or NP_415961.1 or NP_416042.2 or NP_417147.1 or NP_418045.4 | -
rxn01902_c0: Phenylethylalcohol:NAD+ oxidoreductase | NAD + 2-phenylethanol ⇌ H+ + NADH + alpha-Tolualdehyde | cytosol | 1.1.1.1 | NP_415757.1 | -
rxn02996_c0: 4-Hydroxyphenylethanol:NAD+ oxidoreductase | NAD + Tyrosol ⇌ H+ + NADH + 4-Hydroxyphenylacetaldehyde | cytosol | 1.1.1.1 | NP_415757.1 | -
rxn03601_c0: p-Methylbenzaldehyde:NADP+ oxidoreductase | H2O + NADP + p-Tolualdehyde ⇌ 2 H+ + NADPH + Toluate | cytosol | 1.2.1.28 | NP_414846.1 or NP_415816.1 or NP_415933.1 or NP_415961.1 or NP_416042.2 or NP_417147.1 or NP_418045.4 | -
rxn03934_c0: rxn03934 | H2O + NADP + o-Tolualdehyde ⇌ 2 H+ + NADPH + o-Toluate | cytosol | 1.2.1.28 | NP_414846.1 or NP_415816.1 or NP_415933.1 or NP_415961.1 or NP_416042.2 or NP_417147.1 or NP_418045.4 | -
rxn03935_c0: rxn03935 | H2O + NADP + m-Tolualdehyde ⇌ 2 H+ + NADPH + m-toluate | cytosol | 1.2.1.28 | NP_414846.1 or NP_415816.1 or NP_415933.1 or NP_415961.1 or NP_416042.2 or NP_417147.1 or NP_418045.4 | -
rxn07482_c0: 3-hydroxybenzaldehyde:NAD+ oxidoreductase | H2O + NAD + 3-Hydroxybenzaldehyde ⇌ 2 H+ + NADH + 3-Hydroxybenzoate | cytosol | 1.2.1.64 | NP_414846.1 or NP_415816.1 or NP_415903.4 or NP_415933.1 or NP_415961.1 or NP_416042.2 or NP_417147.1 or NP_418045.4 | -

Genes: NP_414846.1, NP_415816.1, NP_415903.4, NP_415933.1, NP_415961.1, NP_416042.2, NP_417147.1, NP_418045.4, NP_415757.1